Cardiolipin Biosynthesis CL(i-15:0/16:0/i-17:0/20:0) (PW237816)

Organism: Homo sapiens
Category: Metabolic

Description
Cardiolipin (CL) is an important component of the inner mitochondrial membrane where it constitutes about 20% of the total lipid composition. It is essential for the optimal function of numerous enzymes that are involved in mitochondrial energy metabolism (Wikipedia). Cardiolipin biosynthesis occurs mainly in the mitochondria, but there also exists an alternative synthesis route for CDP-diacylglycerol that takes place in the endoplasmic reticulum. This second route may supplement this pathway. All membrane-localized enzymes are coloured dark green in the image. First, dihydroxyacetone phosphate (or glycerone phosphate) from glycolysis is used by the cytosolic enzyme glycerol-3-phosphate dehydrogenase [NAD(+)] to synthesize sn-glycerol 3-phosphate. Second, the mitochondrial outer membrane enzyme glycerol-3-phosphate acyltransferase esterifies an acyl-group to the sn-1 position of sn-glycerol 3-phosphate to form 1-acyl-sn-glycerol 3-phosphate (lysophosphatidic acid or LPA). Third, the enzyme 1-acyl-sn-glycerol-3-phosphate acyltransferase converts LPA into phosphatidic acid (PA or 1,2-diacyl-sn-glycerol 3-phosphate) by esterifying an acyl-group to the sn-2 position of the glycerol backbone. PA is then transferred to the inner mitochondrial membrane to continue cardiolipin synthesis. Fourth, magnesium-dependent phosphatidate cytidylyltransferase catalyzes the conversion of PA into CDP-diacylglycerol. Fifth, CDP-diacylglycerol--glycerol-3-phosphate 3-phosphatidyltransferase synthesizes phosphatidylglycerophosphate (PGP). Sixth, phosphatidylglycerophosphatase and protein-tyrosine phosphatase dephosphorylates PGP to form phosphatidylglycerol (PG). Last, cardiolipin synthase catalyzes the synthesis of cardiolipin by transferring a phosphatidyl group from a second CDP-diacylglycerol to PG. It requires a divalent metal cation cofactor.

Proteins
Glycerol-3-phosphate dehydrogenase [NAD(+)], cytoplasmic (GPD1, P21695); 1-Acyl-sn-glycerol-3-phosphate acyltransferase epsilon (AGPAT5, Q9NUQ2); Phosphatidate cytidylyltransferase 2 (CDS2, O95674); CDP-diacylglycerol--glycerol-3-phosphate 3-phosphatidyltransferase, mitochondrial (PGS1, Q32NB8); Phosphatidylglycerophosphatase and protein-tyrosine phosphatase 1 (PTPMT1, Q8WUK0); Cardiolipin synthase (CRLS1, Q9UJA2); Glycerol-3-phosphate acyltransferase

Genes in the diagram
GPAM

Metabolites
Coenzyme A; Cytidine monophosphate; Cytidine triphosphate; Dihydroxyacetone phosphate; Glycerol 3-phosphate; Hydrogen Ion; Isopentadecanoyl-CoA; LysoPA(i-15:0/0:0); NAD; NADH; PA(i-15:0/16:0); PG(16:0/16:0); Phosphate; Pyrophosphate; Water

Reactions among these elements
1. Dihydroxyacetone phosphate + NADH => Glycerol 3-phosphate + NAD; catalyst: Glycerol-3-phosphate dehydrogenase [NAD(+)], cytoplasmic (GPD1)
2. Isopentadecanoyl-CoA + Glycerol 3-phosphate => Coenzyme A + LysoPA(i-15:0/0:0); catalyst: Glycerol-3-phosphate acyltransferase

References
PMID 16678169, PMID 21173190, PMID 22409430, PMID 16460752